pentose phosphate pathway (non-oxidative branch) in an organism or community that the file does not name
Subsystem of GCA_030284685.1 (dienerlab/2026_strain_course), a genome-scale metabolic model of an organism or community that the file does not name. It holds 13 reactions and 3 genes.

1. Ribulose Phosphate 3 Epimerase (rxn33862_c0), EC 5.1.3.1
   L-ribulose-5-phosphate <-> L-Xylulose 5-phosphate  (cytosol)
   Genes: JASUZV010000004_1_166

2. D-ribose-5-phosphate aldose-ketose-isomerase (rxn00777_c0), EC 5.3.1.6
   ribose-5-phosphate <-> D-Ribulose5-phosphate  (cytosol)
   Genes: JASUZV010000003_1_47
   MetaNetX MNXR106809

3. D-Ribulose-5-phosphate 3-epimerase (rxn01116_c0), EC 5.1.3.1
   D-Ribulose5-phosphate <-> D-Xylulose5-phosphate  (cytosol)
   Genes: JASUZV010000004_1_166
   KEGG R01529; MetaNetX MNXR104083

4. D-Fructose 6-phosphate:D-glyceraldehyde-3-phosphate glycolaldehyde transferase (rxn00785_c0), EC 2.2.1.1
   D-fructose-6-phosphate + Glyceraldehyde3-phosphate <-> D-Xylulose5-phosphate + D-Erythrose4-phosphate  (cytosol)
   Genes: JASUZV010000006_1_80
   KEGG R01067; MetaNetX MNXR106812

5. Sedoheptulose-7-phosphate:D-glyceraldehyde-3-phosphate glycolaldehyde transferase (rxn01200_c0), EC 2.2.1.1
   Glyceraldehyde3-phosphate + Sedoheptulose7-phosphate <-> ribose-5-phosphate + D-Xylulose5-phosphate  (cytosol)
   Genes: JASUZV010000006_1_80
   MetaNetX MNXR107105

6. sedoheptulose-7-phosphate:D-glyceraldehyde-3-phosphate glycolaldehydetransferase (rxn04443_c0), EC 2.2.1.1
   ribose-5-phosphate + Aminofructose 6-phosphate <-> Sedoheptulose7-phosphate + Iminoerythrose 4-phosphate  (cytosol)
   Genes: JASUZV010000006_1_80
   MetaNetX MNXR110376

7. D-Sedoheptulose-7-phosphate:thiamin diphosphate glycolaldehydetransferase (rxn04678_c0), EC 2.2.1.1
   TPP + Sedoheptulose7-phosphate <-> ribose-5-phosphate + 2-(1,2-Dihydroxyethyl)-TPP  (cytosol)
   Genes: JASUZV010000006_1_80
   MetaNetX MNXR110600

8. D-xylulose-5-phosphate:thiamin diphosphate glycolaldehydetransferase (rxn04676_c0), EC 2.2.1.1
   TPP + D-Xylulose5-phosphate <-> Glyceraldehyde3-phosphate + 2-(1,2-Dihydroxyethyl)-TPP  (cytosol)
   Genes: JASUZV010000006_1_80
   KEGG R06861; MetaNetX MNXR110598

9. Sedoheptulose-7-phosphate:D-glyceraldehyde-3-phosphate glycolaldehyde transferase (rxn15228_c0), EC 2.2.1.1
   Glyceraldehyde3-phosphate + Sedoheptulose7-phosphate <-> D-Xylulose5-phosphate + alpha-D-Ribose 5-phosphate  (cytosol)
   Genes: JASUZV010000006_1_80

10. beta-D-Fructose 6-phosphate:D-glyceraldehyde-3-phosphate glycolaldehyde transferase (rxn15271_c0), EC 2.2.1.1
   Glyceraldehyde3-phosphate + 6-O-phosphonato-beta-D-fructofuranose <-> D-Xylulose5-phosphate + D-Erythrose4-phosphate  (cytosol)
   Genes: JASUZV010000006_1_80

11. D-ribose-5-phosphate aldose-ketose-isomerase (rxn15114_c0), EC 5.3.1.6
   alpha-D-Ribose 5-phosphate <-> D-Ribulose5-phosphate  (cytosol)
   Genes: JASUZV010000003_1_47

12. sedoheptulose-7-phosphate:D-glyceraldehyde-3-phosphate glycolaldehydetransferase (rxn15630_c0), EC 2.2.1.1
   Aminofructose 6-phosphate + alpha-D-Ribose 5-phosphate <-> Sedoheptulose7-phosphate + Iminoerythrose 4-phosphate  (cytosol)
   Genes: JASUZV010000006_1_80

13. D-Sedoheptulose-7-phosphate:thiamin diphosphate glycolaldehydetransferase (rxn15640_c0), EC 2.2.1.1
   TPP + Sedoheptulose7-phosphate <-> 2-(1,2-Dihydroxyethyl)-TPP + alpha-D-Ribose 5-phosphate  (cytosol)
   Genes: JASUZV010000006_1_80

Genes: JASUZV010000003_1_47, JASUZV010000006_1_80, JASUZV010000004_1_166